Reactions with no subsystem in Escherichia coli (genome 562.63820) (part 1 of 5)
Subsystem of BiGGr 562_63820, a genome-scale metabolic model of Escherichia coli (genome 562.63820). It holds 578 reactions and 250 genes.

1. Glycogen synthase (ADPGlc) (__Ecoli_panGEMs__GLCS1)
   ADP alpha-D-glucoside(2-) => ADP(3-) + Glycogen + hydron  (cytosol)
   Genes: NKCNECJK_00317

2. Glycogen phosphorylase (__Ecoli_panGEMs__GLCP)
   Glycogen + hydrogenphosphate => D-glucopyranose 1-phosphate(2-)  (cytosol)
   Genes: NKCNECJK_00318 or NKCNECJK_00330

3. Maltodextrin phosphorylase (maltoheptaose) (__Ecoli_panGEMs__MLTP3)
   Maltoheptaose + hydrogenphosphate <=> D-glucopyranose 1-phosphate(2-) + Maltohexaose  (cytosol)
   Genes: NKCNECJK_00330

4. Maltodextrin phosphorylase (maltohexaose) (__Ecoli_panGEMs__MLTP2)
   Maltohexaose + hydrogenphosphate <=> D-glucopyranose 1-phosphate(2-) + Maltopentaose  (cytosol)
   Genes: NKCNECJK_00330

5. Maltodextrin glucosidase (maltopentaose) (__Ecoli_panGEMs__MLTG3)
   water + Maltopentaose => D-glucopyranose + Maltotetraose  (cytosol)
   Genes: NKCNECJK_03507

6. Maltodextrin glucosidase (maltotetraose) (__Ecoli_panGEMs__MLTG2)
   water + Maltotetraose => D-glucopyranose + Maltotriose  (cytosol)
   Genes: NKCNECJK_03507

7. Maltodextrin glucosidase (maltotriose) (__Ecoli_panGEMs__MLTG1)
   water + Maltotriose => D-glucopyranose + maltose  (cytosol)
   Genes: NKCNECJK_03507

8. Amylomaltase (maltopentaose) (__Ecoli_panGEMs__AMALT3)
   maltose + Maltopentaose => D-glucopyranose + Maltohexaose  (cytosol)
   Genes: NKCNECJK_00331

9. Maltodextrin glucosidase (maltohexaose) (__Ecoli_panGEMs__MLTG4)
   water + Maltohexaose => D-glucopyranose + Maltopentaose  (cytosol)
   Genes: NKCNECJK_03507

10. Maltodextrin phosphorylase (maltopentaose) (__Ecoli_panGEMs__MLTP1)
   Maltopentaose + hydrogenphosphate <=> D-glucopyranose 1-phosphate(2-) + Maltotetraose  (cytosol)
   Genes: NKCNECJK_00330

11. Amylomaltase (maltotetraose) (__Ecoli_panGEMs__AMALT2)
   maltose + Maltotetraose => D-glucopyranose + Maltopentaose  (cytosol)
   Genes: NKCNECJK_00331

12. Amylomaltase (maltohexaose) (__Ecoli_panGEMs__AMALT4)
   maltose + Maltohexaose => D-glucopyranose + Maltoheptaose  (cytosol)
   Genes: NKCNECJK_00331

13. Maltodextrin glucosidase (maltoheptaose) (__Ecoli_panGEMs__MLTG5)
   water + Maltoheptaose => D-glucopyranose + Maltohexaose  (cytosol)
   Genes: NKCNECJK_03507

14. Amylomaltase (maltotriose) (__Ecoli_panGEMs__AMALT1)
   maltose + Maltotriose => D-glucopyranose + Maltotetraose  (cytosol)
   Genes: NKCNECJK_00331

15. 1,4-alpha-glucan branching enzyme (glycogen -> bglycogen) (__Ecoli_panGEMs__GLBRAN2)
   Glycogen => Branching glycogen  (cytosol)
   Genes: NKCNECJK_00314

16. Glycogen phosphorylase (__Ecoli_panGEMs__GLCP2)
   Branching glycogen + hydrogenphosphate => D-glucopyranose 1-phosphate(2-)  (cytosol)
   Genes: NKCNECJK_00330 or NKCNECJK_00318

17. 1,4-alpha-glucan branching enzyme (glycogen -> bglycogen) (__Ecoli_panGEMs__GLBRAN2:2)
   Branching glycogen => Glycogen  (cytosol)
   Genes: NKCNECJK_00315

18. Biomass reaction (__Ecoli_panGEMs__BIOMASS_Ec_iML1515_WT_75p37M)
   0.000223 (6R)-10-formyltetrahydrofolate(2-) [cytosol] + 0.000223 2-demethylmenaquinol-8 [cytosol] + 2.5e-05 di-mu-sulfido-diiron(2+) [cytosol] + 0.000248 tetra-mu3-sulfido-tetrairon(2+) [cytosol] + 0.000223 5-Methyltetrahydrofolate [cytosol] + 0.000279 acetyl-CoA(4-) [cytosol] + 0.000223 cobamamide [cytosol] + 0.499149 L-alanine [cytosol] + 0.000223 (S)-S-adenosyl-L-methionine [cytosol] + 0.28742 L-argininium(1+) [cytosol] + 0.234232 L-asparagine [cytosol] + 0.234232 L-aspartate(1-) [cytosol] + 75.5522 ATP(4-) [cytosol] + 2e-06 biotinate [cytosol] + 0.004952 calcium(2+) [cytosol] + 0.000223 chorismate(2-) [cytosol] + 0.004952 chloride [cytosol] + 0.002944 Cardiolipin (tetrahexadecanoyl, n-C16:0) [periplasm] + 0.00229 Cardiolipin (tetrahexadec-9-enoyl, n-C16:1) [periplasm] + 0.00118 Cardiolipin (tetraoctadec-11-enoyl, n-C18:1) [periplasm] + 0.000168 coenzyme A(4-) [cytosol] + 2.4e-05 cobalt(2+) [cytosol] + 0.008151 Core oligosaccharide lipid A [extracellular space] + 0.129799 CTP(4-) [cytosol] + 0.000674 copper(2+) [cytosol] + 0.088988 L-cysteine zwitterion [cytosol] + 0.024805 dATP(4-) [cytosol] + 0.025612 dCTP(4-) [cytosol] + 0.025612 dGTP(4-) [cytosol] + 0.024805 dTTP(4-) [cytosol] + 0.000223 enterobactin [cytosol] + 0.000223 Flavin adenine dinucleotide oxidized [cytosol] + 0.006388 iron(2+) [cytosol] + 0.007428 iron(3+) [cytosol] + 0.255712 L-glutamine [cytosol] + 0.255712 L-glutamate(1-) [cytosol] + 0.595297 glycine [cytosol] + 0.154187 Glycogen [cytosol] + 0.000223 glutathionate(1-) [cytosol] + 0.209121 GTP(4-) [cytosol] + 70.0288 water [cytosol] + 0.000223 ferroheme o(2-) [cytosol] + 0.092056 L-histidine zwitterion [cytosol] + 0.282306 L-isoleucine zwitterion [cytosol] + 0.18569 potassium(1+) [cytosol] + 0.437778 L-leucine zwitterion [cytosol] + 3e-06 Lipoate (protein bound) [cytosol] + 0.333448 L-lysinium(1+) [cytosol] + 3.1e-05 malonyl-CoA(5-) [cytosol] + 0.149336 L-methionine [cytosol] + 0.008253 magnesium(2+) [cytosol] + 0.000223 (6R)-5,10-methylenetetrahydrofolate(2-) [cytosol] + 0.000658 manganese(2+) [cytosol] + 7e-06 molybdate [cytosol] + 7e-06 Molybdopterin cytosine dinucleotide [cytosol] + 7e-06 Molybdopterin guanine dinucleotide [cytosol] + 0.000223 menaquinol-8 [cytosol] + 0.001345 Two linked disacharide tripeptide murein units (uncrosslinked, middle of chain) [periplasm] + 0.000605 Two disacharide linked murein units, tripeptide crosslinked tetrapeptide (A2pm->D-ala) (middle of chain) [periplasm] + 0.005381 Two linked disacharide tetrapeptide murein units (uncrosslinked, middle of chain) [periplasm] + 0.005448 Two disacharide linked murein units, tetrapeptide corsslinked tetrapeptide (A2pm->D-ala) (middle of chain) [periplasm] + 0.000673 Three disacharide linked murein units (tetrapeptide crosslinked tetrapeptide (A2pm->D-ala) & tetrapeptide corsslinked tetrapeptide (A2pm->D-ala)) (middle of chain) [periplasm] + 0.001787 NAD(1-) [cytosol] + 4.5e-05 NADH(2-) [cytosol] + 0.000112 NADP(3-) [cytosol] + 0.000335 NADPH(4-) [cytosol] + 0.012379 ammonium [cytosol] + 0.000307 nickel(2+) [cytosol] + 0.044164 1,2-dihexadecanoyl-sn-glycero-3-phosphoethanolamine zwitterion [periplasm] + 0.03435 Phosphatidylethanolamine (dihexadec-9enoyl, n-C16:1) [periplasm] + 0.017704 Phosphatidylethanolamine (dioctadec-11-enoyl, n-C18:1) [periplasm] + 0.010599 Phosphatidylglycerol (dihexadecanoyl, n-C16:0) [periplasm] + 0.008244 Phosphatidylglycerol (dihexadec-9-enoyl, n-C16:1) [periplasm] + 0.004249 Phosphatidylglycerol (dioctadec-11-enoyl, n-C18:1) [periplasm] + 0.180021 L-phenylalanine zwitterion [cytosol] + 0.000223 ferroheme b(2-) [cytosol] + 0.214798 L-proline [cytosol] + 0.03327 1,4-butanediammonium [cytosol] + 0.000223 pyridoxal 5'-phosphate(2-) [cytosol] + 0.000223 ubiquinol-8 [cytosol] + 0.000223 riboflavin [cytosol] + 0.209684 L-serine [cytosol] + 0.000223 siroheme(8-) [cytosol] + 0.004126 sulfate [cytosol] + 0.006744 spermidine(3+) [cytosol] + 9.8e-05 succinyl-CoA(5-) [cytosol] + 0.000223 (6S)-5,6,7,8-tetrahydrofolate(2-) [cytosol] + 0.000223 thiamine(1+) diphosphate(3-) [cytosol] + 0.246506 L-threonine zwitterion [cytosol] + 0.055234 L-tryptophan zwitterion [cytosol] + 0.133993 L-tyrosine [cytosol] + 5.5e-05 ditrans,polycis-undecaprenyl diphosphate(3-) [cytosol] + 0.140101 UTP(4-) [cytosol] + 0.411184 L-valine zwitterion [cytosol] + 0.000324 zinc(2+) [cytosol] => 75.3772 ADP(3-) [cytosol] + 75.3772 hydron [cytosol] + 75.3732 hydrogenphosphate [cytosol] + 0.749831 diphosphate(3-) [cytosol]

19. Ribonucleoside-diphosphate reductase (ADP) (__Ecoli_panGEMs__RNDR1)
   ADP(3-) + Reduced thioredoxin => dADP(3-) + water + Oxidized thioredoxin  (cytosol)
   Genes: (NKCNECJK_01273 and NKCNECJK_01602 and NKCNECJK_01601) or (NKCNECJK_04613 and NKCNECJK_01602 and NKCNECJK_01601)

20. Thioredoxin reductase (NADPH) (__Ecoli_panGEMs__TRDR)
   hydron + NADPH(4-) + Oxidized thioredoxin => NADP(3-) + Reduced thioredoxin  (cytosol)
   Genes: (NKCNECJK_03036 and NKCNECJK_04613) or (NKCNECJK_01273 and NKCNECJK_03036)

21. Ribonucleoside-diphosphate reductase (CDP) (__Ecoli_panGEMs__RNDR3)
   CDP(3-) + Reduced thioredoxin => dCDP(3-) + water + Oxidized thioredoxin  (cytosol)
   Genes: (NKCNECJK_04613 and NKCNECJK_01602 and NKCNECJK_01601) or (NKCNECJK_01273 and NKCNECJK_01602 and NKCNECJK_01601)

22. Ribonucleoside-diphosphate reductase (UDP) (__Ecoli_panGEMs__RNDR4)
   Reduced thioredoxin + UDP(3-) => dUDP(3-) + water + Oxidized thioredoxin  (cytosol)
   Genes: (NKCNECJK_04613 and NKCNECJK_01602 and NKCNECJK_01601) or (NKCNECJK_01602 and NKCNECJK_01601 and NKCNECJK_01273)

23. Phosphoadenylyl-sulfate reductase (thioredoxin) (__Ecoli_panGEMs__PAPSR)
   3'-phosphonato-5'-adenylyl sulfate(4-) + Reduced thioredoxin => 2 hydron + adenosine 3',5'-bismonophosphate(4-) + sulfite + Oxidized thioredoxin  (cytosol)
   Genes: (NKCNECJK_01273 and NKCNECJK_01087) or (NKCNECJK_04613 and NKCNECJK_01087)

24. FMN adenylyltransferase (__Ecoli_panGEMs__FMNAT)
   ATP(4-) + FMN + hydron => Flavin adenine dinucleotide oxidized + diphosphate(3-)  (cytosol)
   Genes: NKCNECJK_03877

25. Glutamyl-tRNA reductase (__Ecoli_panGEMs__GLUTRR)
   L-Glutamyl-tRNA(Glu) + hydron + NADPH(4-) => (S)-4-amino-5-oxopentanoic acid + NADP(3-) + TRNA (Glu)  (cytosol)
   Genes: NKCNECJK_02675

26. Glutamyl-tRNA synthetase (__Ecoli_panGEMs__GLUTRS)
   ATP(4-) + L-glutamate(1-) + TRNA (Glu) => adenosine 5'-monophosphate(2-) + L-Glutamyl-tRNA(Glu) + diphosphate(3-)  (cytosol)
   Genes: NKCNECJK_01448

27. glutamate dehydrogenase (NADP) (GLUDy_1)
   L-glutamate(1-) + water + NADP(3-) <=> 2-oxoglutarate(2-) + hydron + NADPH(4-) + ammonium  (cytosol)
   Genes: NKCNECJK_02169 or (NKCNECJK_00511 and NKCNECJK_00512)
   Rhea 11612

28. Beta-ketoacyl-ACP synthase (__Ecoli_panGEMs__KAS14)
   Acetyl-ACP + hydron + Malonyl-[acyl-carrier protein] => Acyl carrier protein + Acetoacetyl-ACP + carbon dioxide  (cytosol)
   Genes: NKCNECJK_01511 or NKCNECJK_02842

29. Acyl-[acyl-carrier-protein] synthetase (n-C14:0) (__Ecoli_panGEMs__AACPS1)
   Acyl carrier protein + ATP(4-) + tetradecanoate => adenosine 5'-monophosphate(2-) + Myristoyl-ACP (n-C14:0ACP) + diphosphate(3-)  (cytosol)
   Genes: NKCNECJK_02843 and NKCNECJK_01010

30. Endotoxin Synthesis (myristoyl transferase) (__Ecoli_panGEMs__EDTXS2)
   KDO(2)-lipid IV(A) with laurate + Myristoyl-ACP (n-C14:0ACP) => Acyl carrier protein + (Kdo)2-lipid A(6-) (E. coli)  (cytosol)
   Genes: NKCNECJK_02073

31. Malonyl-CoA-ACP transacylase (__Ecoli_panGEMs__MCOATA)
   Acyl carrier protein + malonyl-CoA(5-) <=> coenzyme A(4-) + Malonyl-[acyl-carrier protein]  (cytosol)
   Genes: NKCNECJK_02843 and NKCNECJK_02845

32. Malonyl-ACP decarboxylase (__Ecoli_panGEMs__MACPD)
   hydron + Malonyl-[acyl-carrier protein] => Acetyl-ACP + carbon dioxide  (cytosol)
   Genes: NKCNECJK_01511

33. Acetyl-CoA ACP transacylase (__Ecoli_panGEMs__ACOATA)
   Acyl carrier protein + acetyl-CoA(4-) <=> Acetyl-ACP + coenzyme A(4-)  (cytosol)
   Genes: NKCNECJK_02843 and NKCNECJK_02846

34. Acyl-carrier protein synthase (__Ecoli_panGEMs__ACPS1)
   Apoprotein + coenzyme A(4-) => Acyl carrier protein + hydron + adenosine 3',5'-bismonophosphate(4-)  (cytosol)
   Genes: NKCNECJK_01292 or NKCNECJK_00271

35. Acyl-[acyl-carrier-protein] synthetase  (n-C14:1) (__Ecoli_panGEMs__AACPS2)
   Acyl carrier protein + ATP(4-) + myristoleate => adenosine 5'-monophosphate(2-) + diphosphate(3-) + Cis-tetradec-7-enoyl-[acyl-carrier protein] (n-C14:1)  (cytosol)
   Genes: NKCNECJK_02843 and NKCNECJK_01010

36. 3-oxoacyl-[acyl-carrier-protein] synthase (n-C16:1) (__Ecoli_panGEMs__3OAS161)
   hydron + Malonyl-[acyl-carrier protein] + Cis-tetradec-7-enoyl-[acyl-carrier protein] (n-C14:1) => 3-oxo-cis-palm-9-eoyl-[acyl-carrier protein] + Acyl carrier protein + carbon dioxide  (cytosol)
   Genes: NKCNECJK_01511

37. 3-oxoacyl-[acyl-carrier-protein] reductase (n-C16:1) (__Ecoli_panGEMs__3OAR161)
   3-oxo-cis-palm-9-eoyl-[acyl-carrier protein] + hydron + NADPH(4-) => (R)-3-hydroxy-cis-palm-9-eoyl-[acyl-carrier protein] + NADP(3-)  (cytosol)
   Genes: NKCNECJK_02844

38. 3-hydroxyacyl-[acyl-carrier-protein] dehydratase (n-C16:1) (__Ecoli_panGEMs__3HAD161)
   (R)-3-hydroxy-cis-palm-9-eoyl-[acyl-carrier protein] => water + Trans-3-cis-9-palmitoleoyl-[acyl-carrier protein]  (cytosol)
   Genes: NKCNECJK_02971 or NKCNECJK_03722

39. Enoyl-[acyl-carrier-protein] reductase (NADH) (n-C16:1) (__Ecoli_panGEMs__EAR161x)
   hydron + NADH(2-) + Trans-3-cis-9-palmitoleoyl-[acyl-carrier protein] => Cis-hexadec-9-enoyl-[acyl-carrier protein] (n-C16:1) + NAD(1-)  (cytosol)
   Genes: NKCNECJK_02591

40. Endotoxin Synthesis (palmitoleoyl ACP) (__Ecoli_panGEMs__EDTXS3)
   Cis-hexadec-9-enoyl-[acyl-carrier protein] (n-C16:1) + (KDO)2-lipid IVA(6-) => Acyl carrier protein + KDO(2)-lipid IV(A) with palmitoleoyl  (cytosol)
   Genes: NKCNECJK_01469

41. Acyl-[acyl-carrier-protein] synthetase  (n-C16:0) (__Ecoli_panGEMs__AACPS3)
   Acyl carrier protein + ATP(4-) + hexadecanoate => adenosine 5'-monophosphate(2-) + Palmitoyl-ACP (n-C16:0ACP) + diphosphate(3-)  (cytosol)
   Genes: NKCNECJK_02843 and NKCNECJK_01010

42. Glycerol-3-phosphate acyltransferase (C16:0) (__Ecoli_panGEMs__G3PAT160)
   sn-glycerol 3-phosphate(2-) + Palmitoyl-ACP (n-C16:0ACP) => 1-palmitoyl-sn-glycerol 3-phosphate(2-) + Acyl carrier protein  (cytosol)
   Genes: NKCNECJK_02843 and NKCNECJK_04315

43. 1-hexadecanoyl-sn-glycerol 3-phosphate O-acyltransferase (n-C16:0) (__Ecoli_panGEMs__AGPAT160)
   1-palmitoyl-sn-glycerol 3-phosphate(2-) + Palmitoyl-ACP (n-C16:0ACP) => Acyl carrier protein + 1,2-dihexadecanoyl-sn-glycerol-3-phosphate(2-)  (cytosol)
   Genes: NKCNECJK_00699

44. Acyl-[acyl-carrier-protein] synthetase  (n-C16:1) (__Ecoli_panGEMs__AACPS4)
   Acyl carrier protein + ATP(4-) + palmitoleate => adenosine 5'-monophosphate(2-) + Cis-hexadec-9-enoyl-[acyl-carrier protein] (n-C16:1) + diphosphate(3-)  (cytosol)
   Genes: NKCNECJK_01010 and NKCNECJK_02843

45. 3-oxoacyl-[acyl-carrier-protein] synthase (n-C18:1) (__Ecoli_panGEMs__3OAS181)
   hydron + Cis-hexadec-9-enoyl-[acyl-carrier protein] (n-C16:1) + Malonyl-[acyl-carrier protein] => 3-oxo-cis-vacc-11-enoyl-[acyl-carrier protein] + Acyl carrier protein + carbon dioxide  (cytosol)
   Genes: NKCNECJK_02842

46. 3-oxoacyl-[acyl-carrier-protein] reductase (n-C18:1) (__Ecoli_panGEMs__3OAR181)
   3-oxo-cis-vacc-11-enoyl-[acyl-carrier protein] + hydron + NADPH(4-) => (R)-3-hydroxy-cis-vacc-11-enoyl-[acyl-carrier protein] + NADP(3-)  (cytosol)
   Genes: NKCNECJK_02844

47. 3-hydroxyacyl-[acyl-carrier-protein] dehydratase (n-C18:1) (__Ecoli_panGEMs__3HAD181)
   (R)-3-hydroxy-cis-vacc-11-enoyl-[acyl-carrier protein] => water + Trans-3-cis-11-vacceoyl-[acyl-carrier protein]  (cytosol)
   Genes: NKCNECJK_02971 or NKCNECJK_03722

48. Enoyl-[acyl-carrier-protein] reductase (NADH) (n-C18:1) (__Ecoli_panGEMs__EAR181x)
   hydron + NADH(2-) + Trans-3-cis-11-vacceoyl-[acyl-carrier protein] => NAD(1-) + Cis-octadec-11-enoyl-[acyl-carrier protein] (n-C18:1)  (cytosol)
   Genes: NKCNECJK_02591

49. Glycerol-3-phosphate acyltransferase (C18:1) (__Ecoli_panGEMs__G3PAT181)
   sn-glycerol 3-phosphate(2-) + Cis-octadec-11-enoyl-[acyl-carrier protein] (n-C18:1) => 1-octadec-11-enoyl-sn-glycerol 3-phosphate + Acyl carrier protein  (cytosol)
   Genes: NKCNECJK_02843 and NKCNECJK_04315

50. 1-octadec-7-enoyl-sn-glycerol 3-phosphate O-acyltransferase (n-C18:1) (__Ecoli_panGEMs__AGPAT181)
   1-octadec-11-enoyl-sn-glycerol 3-phosphate + Cis-octadec-11-enoyl-[acyl-carrier protein] (n-C18:1) => Acyl carrier protein + 1,2-dioctadec-11-enoyl-sn-glycerol 3-phosphate  (cytosol)
   Genes: NKCNECJK_00699

51. UDP-N-acetylglucosamine acyltransferase (__Ecoli_panGEMs__UAGAAT)
   (R)-3-Hydroxytetradecanoyl-[acyl-carrier protein] + UDP-N-acetyl-alpha-D-glucosamine(2-) <=> Acyl carrier protein + UDP-3-O-[(3R)-3-hydroxytetradecanoyl]-N-acetylglucosamine(2-)  (cytosol)
   Genes: NKCNECJK_02843 and NKCNECJK_03721

52. Acyl-[acyl-carrier-protein] synthetase  (n-C18:1) (__Ecoli_panGEMs__AACPS5)
   Acyl carrier protein + ATP(4-) + oleate => adenosine 5'-monophosphate(2-) + Cis-octadec-11-enoyl-[acyl-carrier protein] (n-C18:1) + diphosphate(3-)  (cytosol)
   Genes: NKCNECJK_02843 and NKCNECJK_01010

53. Acyl-(acyl carrier protein):phosphate acyltransferase (C18:1) (__Ecoli_panGEMs__ACPPAT181)
   hydron + Cis-octadec-11-enoyl-[acyl-carrier protein] (n-C18:1) + hydrogenphosphate => Acyl carrier protein + Octadecanoyl-phosphate (n-C18:1)  (cytosol)
   Genes: NKCNECJK_02843 and NKCNECJK_02847

54. Acyl-[acyl-carrier-protein] synthetase  (n-C10:0) (__Ecoli_panGEMs__AACPS8)
   Acyl carrier protein + ATP(4-) + decanoate => adenosine 5'-monophosphate(2-) + Decanoyl-ACP (n-C10:0ACP) + diphosphate(3-)  (cytosol)
   Genes: NKCNECJK_02843 and NKCNECJK_01010

55. 3-oxoacyl-[acyl-carrier-protein] synthase (n-C12:0) (__Ecoli_panGEMs__3OAS120)
   Decanoyl-ACP (n-C10:0ACP) + hydron + Malonyl-[acyl-carrier protein] => 3-Oxododecanoyl-[acyl-carrier protein] + Acyl carrier protein + carbon dioxide  (cytosol)
   Genes: NKCNECJK_02842 or NKCNECJK_01511

56. 3-oxoacyl-[acyl-carrier-protein] reductase (n-C12:0) (__Ecoli_panGEMs__3OAR120)
   3-Oxododecanoyl-[acyl-carrier protein] + hydron + NADPH(4-) <=> (R)-3-Hydroxydodecanoyl-[acyl-carrier protein] + NADP(3-)  (cytosol)
   Genes: NKCNECJK_02844

57. 3-hydroxyacyl-[acyl-carrier-protein] dehydratase (n-C12:0) (__Ecoli_panGEMs__3HAD120)
   (R)-3-Hydroxydodecanoyl-[acyl-carrier protein] => water + Trans-Dodec-2-enoyl-[acyl-carrier protein]  (cytosol)
   Genes: NKCNECJK_03722 or NKCNECJK_02971

58. Enoyl-[acyl-carrier-protein] reductase (NADPH) (n-C12:0) (__Ecoli_panGEMs__EAR120y)
   hydron + NADPH(4-) + Trans-Dodec-2-enoyl-[acyl-carrier protein] => Dodecanoyl-ACP (n-C12:0ACP) + NADP(3-)  (cytosol)
   Genes: NKCNECJK_02591

59. Endotoxin Synthesis (lauroyl transferase) (__Ecoli_panGEMs__EDTXS1)
   Dodecanoyl-ACP (n-C12:0ACP) + (KDO)2-lipid IVA(6-) => Acyl carrier protein + KDO(2)-lipid IV(A) with laurate  (cytosol)
   Genes: NKCNECJK_02884

60. Acyl-[acyl-carrier-protein] synthetase  (n-C8:0) (__Ecoli_panGEMs__AACPS9)
   Acyl carrier protein + ATP(4-) + octanoate => adenosine 5'-monophosphate(2-) + Octanoyl-ACP (n-C8:0ACP) + diphosphate(3-)  (cytosol)
   Genes: NKCNECJK_02843 and NKCNECJK_01010

61. 3-oxoacyl-[acyl-carrier-protein] synthase (n-C10:0) (__Ecoli_panGEMs__3OAS100)
   hydron + Malonyl-[acyl-carrier protein] + Octanoyl-ACP (n-C8:0ACP) => 3-Oxodecanoyl-[acyl-carrier protein] + Acyl carrier protein + carbon dioxide  (cytosol)
   Genes: NKCNECJK_01511 or NKCNECJK_02842

62. 3-oxoacyl-[acyl-carrier-protein] reductase (n-C10:0) (__Ecoli_panGEMs__3OAR100)
   3-Oxodecanoyl-[acyl-carrier protein] + hydron + NADPH(4-) <=> (R)-3-Hydroxydecanoyl-[acyl-carrier protein] + NADP(3-)  (cytosol)
   Genes: NKCNECJK_02844

63. 3-hydroxyacyl-[acyl-carrier-protein] dehydratase (n-C10:0) (__Ecoli_panGEMs__3HAD100)
   (R)-3-Hydroxydecanoyl-[acyl-carrier protein] => water + Trans-Dec-2-enoyl-[acyl-carrier protein]  (cytosol)
   Genes: NKCNECJK_02971 or NKCNECJK_03722

64. Trans-2-decenoyl-ACP isomerase (__Ecoli_panGEMs__T2DECAI)
   Trans-Dec-2-enoyl-[acyl-carrier protein] <=> Cis-dec-3-enoyl-[acyl-carrier protein] (n-C10:1)  (cytosol)
   Genes: NKCNECJK_02971

65. 3-oxoacyl-[acyl-carrier-protein] synthase (n-C12:1) (__Ecoli_panGEMs__3OAS121)
   Cis-dec-3-enoyl-[acyl-carrier protein] (n-C10:1) + hydron + Malonyl-[acyl-carrier protein] => 3-oxo-cis-dodec-5-enoyl-[acyl-carrier protein] + Acyl carrier protein + carbon dioxide  (cytosol)
   Genes: NKCNECJK_01511

66. 3-oxoacyl-[acyl-carrier-protein] reductase (n-C12:1) (__Ecoli_panGEMs__3OAR121)
   3-oxo-cis-dodec-5-enoyl-[acyl-carrier protein] + hydron + NADPH(4-) => (R)-3-hydroxy-cis-dodec-5-enoyl-[acyl-carrier protein] + NADP(3-)  (cytosol)
   Genes: NKCNECJK_02844

67. 3-hydroxyacyl-[acyl-carrier-protein] dehydratase (n-C12:1) (__Ecoli_panGEMs__3HAD121)
   (R)-3-hydroxy-cis-dodec-5-enoyl-[acyl-carrier protein] => water + Trans-3-cis-5-dodecenoyl-[acyl-carrier protein]  (cytosol)
   Genes: NKCNECJK_02971 or NKCNECJK_03722

68. Enoyl-[acyl-carrier-protein] reductase (NADPH) (n-C12:1) (__Ecoli_panGEMs__EAR121y)
   hydron + NADPH(4-) + Trans-3-cis-5-dodecenoyl-[acyl-carrier protein] => Cis-dodec-5-enoyl-[acyl-carrier protein] (n-C12:1) + NADP(3-)  (cytosol)
   Genes: NKCNECJK_02591

69. 3-oxoacyl-[acyl-carrier-protein] synthase (n-C14:1) (__Ecoli_panGEMs__3OAS141)
   Cis-dodec-5-enoyl-[acyl-carrier protein] (n-C12:1) + hydron + Malonyl-[acyl-carrier protein] => 3-oxo-cis-myristol-7-eoyl-[acyl-carrier protein] + Acyl carrier protein + carbon dioxide  (cytosol)
   Genes: NKCNECJK_01511

70. 3-oxoacyl-[acyl-carrier-protein] reductase (n-C14:1) (__Ecoli_panGEMs__3OAR141)
   3-oxo-cis-myristol-7-eoyl-[acyl-carrier protein] + hydron + NADPH(4-) => (R)-3-hydroxy-cis-myristol-7-eoyl-[acyl-carrier protein] + NADP(3-)  (cytosol)
   Genes: NKCNECJK_02844

71. 3-hydroxyacyl-[acyl-carrier-protein] dehydratase (n-C14:1) (__Ecoli_panGEMs__3HAD141)
   (R)-3-hydroxy-cis-myristol-7-eoyl-[acyl-carrier protein] => water + Trans-3-cis-7-myristoleoyl-[acyl-carrier protein]  (cytosol)
   Genes: NKCNECJK_02971 or NKCNECJK_03722

72. Enoyl-[acyl-carrier-protein] reductase (NADPH) (n-C14:1) (__Ecoli_panGEMs__EAR141y)
   hydron + NADPH(4-) + Trans-3-cis-7-myristoleoyl-[acyl-carrier protein] => NADP(3-) + Cis-tetradec-7-enoyl-[acyl-carrier protein] (n-C14:1)  (cytosol)
   Genes: NKCNECJK_02591

73. Glycerol-3-phosphate acyltransferase (C14:1) (__Ecoli_panGEMs__G3PAT141)
   sn-glycerol 3-phosphate(2-) + Cis-tetradec-7-enoyl-[acyl-carrier protein] (n-C14:1) => 1-tetradec-7-enoyl-sn-glycerol 3-phosphate + Acyl carrier protein  (cytosol)
   Genes: NKCNECJK_02843 and NKCNECJK_04315

74. 1-tetradec-7-enoyl-sn-glycerol 3-phosphate O-acyltransferase (n-C14:1) (__Ecoli_panGEMs__AGPAT141)
   1-tetradec-7-enoyl-sn-glycerol 3-phosphate + Cis-tetradec-7-enoyl-[acyl-carrier protein] (n-C14:1) => Acyl carrier protein + 1,2-ditetradec-7-enoyl-sn-glycerol 3-phosphate  (cytosol)
   Genes: NKCNECJK_00699

75. Acyl-[acyl-carrier-protein] synthetase  (n-C18:0) (__Ecoli_panGEMs__AACPS6)
   Acyl carrier protein + ATP(4-) + octadecanoate => adenosine 5'-monophosphate(2-) + Octadecanoyl-ACP (n-C18:0ACP) + diphosphate(3-)  (cytosol)
   Genes: NKCNECJK_02843 and NKCNECJK_01010

76. Glycerol-3-phosphate acyltransferase (C18:0) (__Ecoli_panGEMs__G3PAT180)
   sn-glycerol 3-phosphate(2-) + Octadecanoyl-ACP (n-C18:0ACP) => 1-stearoyl-sn-glycero-3-phosphate(2-) + Acyl carrier protein  (cytosol)
   Genes: NKCNECJK_02843 and NKCNECJK_04315

77. 1-octadecanoyl-sn-glycerol 3-phosphate O-acyltransferase (n-C18:0) (__Ecoli_panGEMs__AGPAT180)
   1-stearoyl-sn-glycero-3-phosphate(2-) + Octadecanoyl-ACP (n-C18:0ACP) => Acyl carrier protein + 1,2-dioctadecanoyl-sn-glycerol 3-phosphate  (cytosol)
   Genes: NKCNECJK_00699

78. Acyl-[acyl-carrier-protein] synthetase  (n-C12:0) (__Ecoli_panGEMs__AACPS7)
   Acyl carrier protein + ATP(4-) + dodecanoate => adenosine 5'-monophosphate(2-) + Dodecanoyl-ACP (n-C12:0ACP) + diphosphate(3-)  (cytosol)
   Genes: NKCNECJK_02843 and NKCNECJK_01010

79. 1-tetradecanoyl-sn-glycerol 3-phosphate O-acyltransferase (n-C12:0) (__Ecoli_panGEMs__AGPAT120)
   1-lauroyl-sn-glycerol 3-phosphate(2-) + Dodecanoyl-ACP (n-C12:0ACP) => Acyl carrier protein + 1,2-didodecanoyl-sn-glycerol 3-phosphate  (cytosol)
   Genes: NKCNECJK_00699

80. Phosphatidate phosphatase (n-C12:0) (__Ecoli_panGEMs__PAPA120)
   water + 1,2-didodecanoyl-sn-glycerol 3-phosphate => 1,2-dilauroyl-sn-glycerol + hydrogenphosphate  (cytosol)
   Genes: NKCNECJK_02602

81. Diacylglycerol kinase (n-C12:0) (__Ecoli_panGEMs__DAGK120)
   1,2-dilauroyl-sn-glycerol + ATP(4-) => ADP(3-) + hydron + 1,2-didodecanoyl-sn-glycerol 3-phosphate  (cytosol)
   Genes: NKCNECJK_04314

82. CDP-diacylglycerol synthetase (n-C12:0) (__Ecoli_panGEMs__DASYN120)
   CTP(4-) + hydron + 1,2-didodecanoyl-sn-glycerol 3-phosphate => CDP-1,2-didodecanoylglycerol + diphosphate(3-)  (cytosol)
   Genes: NKCNECJK_03727

83. Phosphatidylglycerol synthase (n-C12:0) (__Ecoli_panGEMs__PGSA120)
   CDP-1,2-didodecanoylglycerol + sn-glycerol 3-phosphate(2-) => cytidine 5'-monophosphate(2-) + hydron + Phosphatidylglycerophosphate (didodecanoyl, n-C12:0)  (cytosol)
   Genes: NKCNECJK_02006

84. Phosphatidylglycerol phosphate phosphatase (n-C14:0) (__Ecoli_panGEMs__PGPP120)
   water + Phosphatidylglycerophosphate (didodecanoyl, n-C12:0) => Phosphatidylglycerol (didodecanoyl, n-C12:0) + hydrogenphosphate  (cytosol)
   Genes: NKCNECJK_03489 or NKCNECJK_02602

85. Lysophospholipase L2 (acyltransferase, 2-acyl-glycerophosphoglycerol, n-C12:0) (__Ecoli_panGEMs__LPLIPAL2ATG120)
   2-Acyl-sn-glycero-3-phosphoglycerol (n-C12:0) + Phosphatidylglycerol (didodecanoyl, n-C12:0) => Acyl phosphatidylglycerol (n-C12:0) + sn-glycero-3-phosphoglycerol(1-)  (cytosol)
   Genes: NKCNECJK_04567

86. Lysophospholipase L2 (acyltransferase, 2-acyl-glycerophosphoethanolamine, n-C12:0) (__Ecoli_panGEMs__LPLIPAL2ATE120)
   2-Acyl-sn-glycero-3-phosphoethanolamine (n-C12:0) + Phosphatidylglycerol (didodecanoyl, n-C12:0) => Acyl phosphatidylglycerol (n-C12:0) + glycerophosphatidylethanolamine  (cytosol)
   Genes: NKCNECJK_04567

87. FAD reductase (__Ecoli_panGEMs__FADRx)
   Flavin adenine dinucleotide oxidized + hydron + NADH(2-) => FADH2(2-) + NAD(1-)  (cytosol)
   Genes: NKCNECJK_04548

88. Fe(III) reduction (__Ecoli_panGEMs__FE3Ri)
   FADH2(2-) + 2 iron(3+) => Flavin adenine dinucleotide oxidized + 2 iron(2+) + 2 hydron  (cytosol)
   Genes: NKCNECJK_04548

89. Sirohydrochlorin ferrochelatase (__Ecoli_panGEMs__SHCHF)
   iron(2+) + Sirohydrochlorin => 3 hydron + siroheme(8-)  (cytosol)
   Genes: NKCNECJK_00376

90. FMN reductase (__Ecoli_panGEMs__FMNRx2)
   FMN + hydron + NADPH(4-) => FMNH2(2-) + NADP(3-)  (cytosol)
   Genes: NKCNECJK_04548 or NKCNECJK_02988 or (NKCNECJK_01085 and NKCNECJK_01086)

91. FMNH2-dependent monooxygenase (__Ecoli_panGEMs__FDMO)
   FMNH2(2-) + isethionate + dioxygen => FMN + (Z)-1,2-ethenediol + water + hydron + sulfite  (cytosol)
   Genes: NKCNECJK_02990

92. Acid phosphatase (FMN) (__Ecoli_panGEMs__ACP1_FMN)
   FMN + water => hydrogenphosphate + riboflavin  (cytosol)
   Genes: NKCNECJK_04581 or NKCNECJK_03460 or NKCNECJK_03082

93. Riboflavin kinase (__Ecoli_panGEMs__RBFK)
   ATP(4-) + riboflavin => ADP(3-) + FMN + hydron  (cytosol)
   Genes: NKCNECJK_03877

94. FMN reductase (__Ecoli_panGEMs__FMNRx)
   FMN + hydron + NADH(2-) => FMNH2(2-) + NAD(1-)  (cytosol)
   Genes: NKCNECJK_02988 or NKCNECJK_04548

95. FMNH2-dependent monooxygenase (ethanesulfonate) (__Ecoli_panGEMs__FDMO3)
   ethanesulfonate + FMNH2(2-) + dioxygen => acetaldehyde + FMN + water + hydron + sulfite  (cytosol)
   Genes: NKCNECJK_02990

96. 5,10-methylenetetrahydrofolate reductase (NADH) (__Ecoli_panGEMs__MTHFR2)
   2 hydron + (6R)-5,10-methylenetetrahydrofolate(2-) + NADH(2-) => 5-Methyltetrahydrofolate + NAD(1-)  (cytosol)
   Genes: NKCNECJK_04429

97. Methionine synthase (__Ecoli_panGEMs__METS)
   5-Methyltetrahydrofolate + L-homocysteine zwitterion => hydron + L-methionine + (6S)-5,6,7,8-tetrahydrofolate(2-)  (cytosol)
   Genes: NKCNECJK_04343 or NKCNECJK_04563

98. Beta-ketoacyl-ACP synthase (2) (__Ecoli_panGEMs__KAS15)
   acetyl-CoA(4-) + hydron + Malonyl-[acyl-carrier protein] => Acetoacetyl-ACP + carbon dioxide + coenzyme A(4-)  (cytosol)
   Genes: NKCNECJK_02846

99. 3-oxoacyl-[acyl-carrier-protein] reductase (n-C4:0) (__Ecoli_panGEMs__3OAR40)
   Acetoacetyl-ACP + hydron + NADPH(4-) <=> (3R)-3-Hydroxyacyl-[acyl-carrier protein] + NADP(3-)  (cytosol)
   Genes: NKCNECJK_02844

100. 3-hydroxyacyl-[acyl-carrier-protein] dehydratase (n-C4:0) (__Ecoli_panGEMs__3HAD40)
   (3R)-3-Hydroxyacyl-[acyl-carrier protein] => But-2-enoyl-[acyl-carrier protein] + water  (cytosol)
   Genes: NKCNECJK_02971 or NKCNECJK_03722

101. Enoyl-[acyl-carrier-protein] reductase (NADPH) (n-C4:0) (__Ecoli_panGEMs__EAR40y)
   But-2-enoyl-[acyl-carrier protein] + hydron + NADPH(4-) => Butyryl-ACP (n-C4:0ACP) + NADP(3-)  (cytosol)
   Genes: NKCNECJK_02591

102. 3-oxoacyl-[acyl-carrier-protein] synthase (n-C6:0) (__Ecoli_panGEMs__3OAS60)
   Butyryl-ACP (n-C4:0ACP) + hydron + Malonyl-[acyl-carrier protein] => 3-Oxohexanoyl-[acyl-carrier protein] + Acyl carrier protein + carbon dioxide  (cytosol)
   Genes: NKCNECJK_02842 or NKCNECJK_01511

103. 3-oxoacyl-[acyl-carrier-protein] reductase (n-C6:0) (__Ecoli_panGEMs__3OAR60)
   3-Oxohexanoyl-[acyl-carrier protein] + hydron + NADPH(4-) <=> (R)-3-Hydroxyhexanoyl-[acyl-carrier protein] + NADP(3-)  (cytosol)
   Genes: NKCNECJK_02844

104. 3-hydroxyacyl-[acyl-carrier-protein] dehydratase (n-C6:0) (__Ecoli_panGEMs__3HAD60)
   (R)-3-Hydroxyhexanoyl-[acyl-carrier protein] => water + Trans-Hex-2-enoyl-[acyl-carrier protein]  (cytosol)
   Genes: NKCNECJK_02971 or NKCNECJK_03722

105. Enoyl-[acyl-carrier-protein] reductase (NADPH) (n-C6:0) (__Ecoli_panGEMs__EAR60y)
   hydron + NADPH(4-) + Trans-Hex-2-enoyl-[acyl-carrier protein] => Hexanoyl-ACP (n-C6:0ACP) + NADP(3-)  (cytosol)
   Genes: NKCNECJK_02591

106. 3-oxoacyl-[acyl-carrier-protein] synthase (n-C8:0) (__Ecoli_panGEMs__3OAS80)
   hydron + Hexanoyl-ACP (n-C6:0ACP) + Malonyl-[acyl-carrier protein] => 3-Oxooctanoyl-[acyl-carrier protein] + Acyl carrier protein + carbon dioxide  (cytosol)
   Genes: NKCNECJK_01511 or NKCNECJK_02842

107. 3-oxoacyl-[acyl-carrier-protein] reductase (n-C8:0) (__Ecoli_panGEMs__3OAR80)
   3-Oxooctanoyl-[acyl-carrier protein] + hydron + NADPH(4-) <=> (R)-3-Hydroxyoctanoyl-[acyl-carrier protein] + NADP(3-)  (cytosol)
   Genes: NKCNECJK_02844

108. 3-hydroxyacyl-[acyl-carrier-protein] dehydratase (n-C8:0) (__Ecoli_panGEMs__3HAD80)
   (R)-3-Hydroxyoctanoyl-[acyl-carrier protein] => water + Trans-Oct-2-enoyl-[acyl-carrier protein]  (cytosol)
   Genes: NKCNECJK_02971 or NKCNECJK_03722

109. Enoyl-[acyl-carrier-protein] reductase (NADPH) (n-C8:0) (__Ecoli_panGEMs__EAR80y)
   hydron + NADPH(4-) + Trans-Oct-2-enoyl-[acyl-carrier protein] => NADP(3-) + Octanoyl-ACP (n-C8:0ACP)  (cytosol)
   Genes: NKCNECJK_02591

110. Fatty-acyl-ACP hydrolase (__Ecoli_panGEMs__FA80ACPHi)
   water + Octanoyl-ACP (n-C8:0ACP) => Acyl carrier protein + hydron + octanoate  (cytosol)
   Genes: NKCNECJK_03505

111. CDP-diacylglycerol synthetase (n-C16:1) (__Ecoli_panGEMs__DASYN161)
   CTP(4-) + hydron + 1,2-dihexadec-9-enoyl-sn-glycerol 3-phosphate => CDP-1,2-dihexadec-9-enoylglycerol + diphosphate(3-)  (cytosol)
   Genes: NKCNECJK_03727

112. CDP-Diacylglycerol pyrophostatase (n-C16:1) (__Ecoli_panGEMs__CDAPPA161)
   CDP-1,2-dihexadec-9-enoylglycerol + water => cytidine 5'-monophosphate(2-) + 2 hydron + 1,2-dihexadec-9-enoyl-sn-glycerol 3-phosphate  (cytosol)
   Genes: NKCNECJK_04464

113. Phosphatidate phosphatase (n-C16:1) (__Ecoli_panGEMs__PAPA161)
   water + 1,2-dihexadec-9-enoyl-sn-glycerol 3-phosphate => 1,2-di-palmitoleoyl-2-sn-glycerol + hydrogenphosphate  (cytosol)
   Genes: NKCNECJK_02602

114. Diacylglycerol kinase (n-C16:1) (__Ecoli_panGEMs__DAGK161)
   1,2-di-palmitoleoyl-2-sn-glycerol + ATP(4-) => ADP(3-) + hydron + 1,2-dihexadec-9-enoyl-sn-glycerol 3-phosphate  (cytosol)
   Genes: NKCNECJK_04314

115. Ribonucleoside-diphosphate reductase (ADP) (glutaredoxin) (__Ecoli_panGEMs__RNDR1b)
   ADP(3-) + Glutaredoxin (reduced) => dADP(3-) + Glutaredoxin (oxidized) + water  (cytosol)
   Genes: (NKCNECJK_01211 and NKCNECJK_01210 and NKCNECJK_02874) or (NKCNECJK_01211 and NKCNECJK_01210 and NKCNECJK_00110) or (NKCNECJK_03077 and NKCNECJK_01211 and NKCNECJK_01210) or (NKCNECJK_01211 and NKCNECJK_01210 and NKCNECJK_02277)